AGORA2 Escherichia coli BCE034 MS 14: Unassigned
Organism: Escherichia coli BCE034 MS 14
5 reactions and 8 genes.

- ATP + H+ + Propionate → Propinol adenylate + Diphosphate in the cytosol. Propanoate:CoA ligase (AMP-forming) irreversible, encoded by WP_000078239.1 or ECBCE034MS14_RS01930.
- Propinol adenylate + CoA ⇌ AMP + H+ + Propanoyl-CoA in the cytosol. Propinol Adenylate:Coa Ligase (AMP-Forming) Ec:6.2.1.17 Ec:6.2.1.1, encoded by WP_000078239.1 or ECBCE034MS14_RS01930.
- ATP + D-glycerate → 3-Phospho-D-glycerate + ADP + H+ in the cytosol. ATP:(R)-Glycerate 3-Phosphotransferase Ec:2.7.1.31, encoded by (WP_001350056.1 or ECBCE034MS14_RS21155) or (ECBCE034MS14_RS14625 or WP_000789751.1 or ECBCE034MS14_RS11045).
- Isocitrate + NADP+ ⇌ oxalatosuccinate(3-) + H+ + NADPH in the cytosol. Isocitrate:NADP+ Oxidoreductase (Decarboxylating) Ec:1.1.1.42, encoded by ECBCE034MS14_RS17415.
- oxalatosuccinate(3-) + H+ → 2-Oxoglutarate + CO2 in the cytosol. Oxalosuccinate:NADP+ Oxidoreductase (Decarboxylating) Ec:1.1.1.42, encoded by ECBCE034MS14_RS17415.